A KEGG organism pathway
Organism: Chlamydia trachomatis RC-J/966 (Prokaryotes > Bacteria > Chlamydiota > Chlamydia)
The steps and any description are KEGG's general ones. This genome's genes are matched to them by orthology.

[Reactions]
  L-Glutamine => D-Glucosamine 6-phosphate. L-Glutamine + D-Fructose 6-phosphate <=> L-Glutamate + D-Glucosamine 6-phosphate (R00768, EC 2.6.1.16). Catalysed by glutamine---fructose-6-phosphate transaminase (isomerizing): CTRC966_04355.
  L-Aspartate <=> Oxaloacetate. L-Aspartate + 2-Oxoglutarate <=> Oxaloacetate + L-Glutamate (R00355, EC 2.6.1.1). Catalysed by aspartate aminotransferase: CTRC966_03360.

The pathway described above: Alanine, aspartate and glutamate metabolism - Chlamydia trachomatis RC-J/966
KEGG pathway ctmj00250
Class: Metabolism > Amino acid metabolism
